2702.96 (emmamglass/bacterialvaginosis_interactions): Histidine metabolism
Organism: Gardnerella vaginalis
11 reactions and 11 genes.
The model file names no subsystems; reactions are grouped by the subsystem or pathway that their identifiers have in BiGG, VMH, KEGG or MetaCyc, so a group may be only a fragment of its pathway.
Identifiers like rsa:RSal33209_1322 are KEGG genes, often of other species, which seem to stand in for this genome's matching genes.

reaction | equation | compartment | EC | gene rule | PMID
rxn02085_c: 4,5-Dihydro-4-oxo-5-imidazolepropanoate hydro-lyase | 4-Imidazolone-5-propanoate ⇌ Urocanate + H2O | cytosol | 4.2.1.49 | rsa:RSal33209_1322 | -
rxn19213_c: Phosphoribosyladenosine Triphosphate:Pyrophosphate Phosphoribosyltransferase | ATP + PRPP → PPi + H+ + Phosphoribosyl-ATP | cytosol | 2.4.2.17 | blm:BLLJ_0868 | -
rxn19898_c: Phosphoribosyl-Atp Pyrophosphatase | Phosphoribosyl-ATP + H2O → Phosphoribosyl-AMP + PPi + 2 H+ | cytosol | 3.6.1.31 | bpsp:AH67_04295 | -
rxn30697_c: 1-(5-phospho-D-ribosyl)-AMP 1,6-hydrolase | H2O + Phosphoribosyl-AMP ⇌ phosphoribosylformiminoaicar-phosphate | cytosol | 3.5.4.19 | bad:BAD_0788 | -
rxn20608_c: 1-(5-Phosphoribosyl)-5-[(5-Phosphoribosylamino)Methylideneamino]Imidazole-4-Carboxamide Ketol-Isomerase | phosphoribosylformiminoaicar-phosphate ⇌ phosphoribulosylformimino-AICAR-phosphate | cytosol | 5.3.1.16 | agn:AFK25_12990 | -
rxn19830_c: GLUTAMIDOTRANS-RXN | phosphoribulosylformimino-AICAR-phosphate + L-Glutamine → D-erythro-imidazol-glycerol-phosphate + AICAR + L-Glutamate + H+ | cytosol | 2.4.2.-, 4.1.3.-, 4.3.2.10 | bgx:ESN35_05745 or bsca:BBSC_1856 | -
rxn38148_c: 5-Amino-2-oxopentanoate:2-oxoglutarate aminotransferase | imidazole acetol-phosphate + L-Glutamate ⇌ 2-Oxoglutarate + L-histidinol-phosphate | cytosol | 2.6.1.9 | bgx:ESN35_02905 | -
rxn30698_c: HISTIDPHOS-RXN | L-histidinol-phosphate + H2O → L-Histidinol + Phosphate | cytosol | 3.1.3.15 | bast:BAST_0925 | -
rxn19896_c: Histidinol dehydrogenase | NAD + L-Histidinol ⇌ NADH + H+ + L-Histidinal | cytosol | 1.1.1.23 | bang:BBAG_0489 | -
rxn19892_c: Histidinal dehydrogenase | L-Histidinal + H2O + NAD ⇌ L-Histidine + NADH + 2 H+ | cytosol | 1.1.1.23 | bang:BBAG_0489 | -
rxn30708_c: D-erythro-1-(Imidazol-4-yl)glycerol 3-phosphate hydro-lyase | D-erythro-imidazol-glycerol-phosphate → H2O + imidazole acetol-phosphate | cytosol | 4.2.1.19 | bks:BBKW_1437 | -